Arginine and proline metabolism in Gardnerella vaginalis 284V
Subsystem of 698950.3 (emmamglass/Gardnerella_Pangenome), a genome-scale metabolic model of Gardnerella vaginalis 284V. It holds 15 reactions and 12 genes.
The model file names no subsystems; reactions are grouped by the subsystem or pathway that their identifiers have in BiGG, VMH, KEGG or MetaCyc, so a group may be only a fragment of its pathway.
Identifiers like gvg:HMPREF0421_20704 are KEGG genes, often of other species, which seem to stand in for this genome's matching genes.

- trans-4-Hydroxy-L-proline + NAD ⇌ 3-Hydroxy-L-1-pyrroline-5-carboxylate + NADH + 2 H+ in the cytosol. HPROa (EC 1.5.1.2), encoded by gvg:HMPREF0421_20704.
- NADP + trans-4-Hydroxy-L-proline ⇌ NADPH + 2 H+ + 3-Hydroxy-L-1-pyrroline-5-carboxylate in the cytosol. L-hydroxyproline dehydrogenase (NADP) (EC 1.5.1.2), encoded by gvg:HMPREF0421_20704.
- Putrescine + Acetyl-CoA → N-Acetylputrescine + CoA + H+ in the cytosol. Acetyl-Coa:Putrescine N-Acetyltransferase (EC 2.3.1.57), encoded by frf:LO80_03075.
- 4-Guanidinobutanamide + H2O → 4-Guanidinobutanoate + NH3 in the cytosol. 4-Guanidinobutanamide amidohydrolase (EC 3.5.1.4), encoded by lagg:B0E33_10030 or vei:Veis_0353.
- (2S,4R)-2-amino-4-hydroxypentanedioate + 2-Oxoglutarate ⇌ (2R)-2-hydroxy-4-oxopentanedioate + L-Glutamate in the cytosol. L-erythro-4-Hydroxyglutamate:2-oxoglutarate aminotransferase (EC 2.6.1.1, 2.6.1.23), encoded by gvg:HMPREF0421_20325.
- Acetyl-CoA + L-Glutamate → N-Acetyl-L-glutamate + CoA + H+ in the cytosol. Amino-Acid N-Acetyltransferase (EC 2.3.1.1), encoded by cig:E7741_00380.
- ATP + L-Glutamate ⇌ L-Glutamyl 5-phosphate + ADP in the cytosol. ATP-L-glutamate 5-phosphotransferase (EC 2.7.2.11), encoded by gvg:HMPREF0421_20324.
- NADPH + H+ + L-Glutamyl 5-phosphate → L-Glutamate5-semialdehyde + NADP + Phosphate in the cytosol. Glutamate-5-Semialdehyde Dehydrogenase, Glyoxysome (EC 1.2.1.41), encoded by gvh:HMPREF9231_0705.
- gamma-L-Glutamylputrescine + H2O + O2 → gamma-glutamyl-gamma-butyraldehyde + H2O2 + NH3 in the cytosol. rxn05124 (EC 1.4.3.-, 1.4.3.M3), encoded by bac:BamMC406_5161.
- L-Arginine + H2O ⇌ Ornithine + Urea in the cytosol. L-Arginine amidinohydrolase (EC 3.5.3.1), no gene assigned.
- Ornithine → L-Proline + NH3 in the cytosol. L-Ornithine Ammonia-Lyase (Cyclizing; L-Proline-Forming) (EC 4.3.1.12), encoded by car:cauri_1343.
- L-Proline + NADP ⇌ 1-Pyrroline-5-carboxylate + NADPH + 2 H+ in the cytosol. 1-pyrroline-5-carboxylate reductase (EC 1.5.1.2), encoded by gvg:HMPREF0421_20704.
- NAD + L-Proline ⇌ NADH + 2 H+ + 1-Pyrroline-5-carboxylate in the cytosol. 1-pyrroline-5-carboxylate reductase (EC 1.5.1.2), encoded by gvg:HMPREF0421_20704.
- L-Proline → D-Proline in the cytosol. Proline Racemase (EC 5.1.1.4), encoded by hdi:HDIA_0807.
- L-Proline → H2O in the cytosol. rxn05776 (EC 3.4.11.5), encoded by rsa:RSal33209_1811.